One subsystem of AGORA2 Campylobacter jejuni subsp jejuni LMG 23218, a genome-scale metabolic model of Campylobacter jejuni subsp jejuni LMG 23218, version 2.01: 211 reactions.

1. 2-Demethylmenaquinone 8 diffusion extracellular to periplasm
   2-Demethylmenaquinone 8 [extracellular space] <-> 2-Demethylmenaquinone 8 [periplasm]

2. 2-Demethylmenaquinone 8 uptake via ABC transporter, periplasmatic
   2-Demethylmenaquinone 8 [periplasm] + ATP [cytosol] + H2O [cytosol] -> 2-Demethylmenaquinone 8 [cytosol] + ADP [cytosol] + H+ [cytosol] + phosphate [cytosol]

3. 7-Aminoclonazepam diffusion extracellular to periplasm
   7-Aminoclonazepam [extracellular space] <-> 7-Aminoclonazepam [periplasm]

4. 7-Aminoclonazepam transport, reversible, hypothetical reaction, periplasmatic
   7-Aminoclonazepam [periplasm] <-> 7-Aminoclonazepam [cytosol]

5. acetate diffusion extracellular to periplasm
   Acetate [extracellular space] <-> Acetate [periplasm]

6. acetate transporter, periplasmatic
   Acetate [periplasm] <-> Acetate [cytosol]

7. Adenine diffusion extracellular to periplasm
   Adenine [extracellular space] <-> Adenine [periplasm]

8. 2-Oxoglutarate diffusion extracellular to periplasm
   2-Oxoglutarate [extracellular space] <-> 2-Oxoglutarate [periplasm]

9. 2-oxoglutarate reversible transport via symport, periplasmatic
   2-Oxoglutarate [periplasm] + H+ [periplasm] <-> 2-Oxoglutarate [cytosol] + H+ [cytosol]

10. L-alanyl-L-aspartate diffusion extracellular to periplasm
   L-alanyl-L-aspartate [extracellular space] <-> L-alanyl-L-aspartate [periplasm]

11. L-alanyl-L-aspartate transport via ABC system, periplasmatic
   L-alanyl-L-aspartate [periplasm] + ATP [cytosol] + H2O [cytosol] -> ADP [cytosol] + L-alanyl-L-aspartate [cytosol] + H+ [cytosol] + phosphate [cytosol]

12. L-alanyl-L-glutamine diffusion extracellular to periplasm
   L-alanyl-L-glutamine [extracellular space] <-> L-alanyl-L-glutamine [periplasm]

13. L-alanyl-L-glutamine transport via ABC system, periplasmatic
   L-alanyl-L-glutamine [periplasm] + ATP [cytosol] + H2O [cytosol] -> ADP [cytosol] + L-alanyl-L-glutamine [cytosol] + H+ [cytosol] + phosphate [cytosol]

14. L-alanyl-L-glutamate diffusion extracellular to periplasm
   L-alanyl-L-glutamate [extracellular space] <-> L-alanyl-L-glutamate [periplasm]

15. L-alanyl-L-glutamate transport via ABC system, periplasmatic
   L-alanyl-L-glutamate [periplasm] + ATP [cytosol] + H2O [cytosol] -> ADP [cytosol] + L-alanyl-L-glutamate [cytosol] + H+ [cytosol] + phosphate [cytosol]

16. L-alanylglycine diffusion extracellular to periplasm
   L-alanylglycine [extracellular space] <-> L-alanylglycine [periplasm]

17. L-alanylglycine transport via ABC system, periplasmatic
   L-alanylglycine [periplasm] + ATP [cytosol] + H2O [cytosol] -> ADP [cytosol] + L-alanylglycine [cytosol] + H+ [cytosol] + phosphate [cytosol]

18. L-alanyl-L-histidine diffusion extracellular to periplasm
   L-alanyl-L-histidine [extracellular space] <-> L-alanyl-L-histidine [periplasm]

19. L-alanyl-L-histidine transport via ABC system, periplasmatic
   L-alanyl-L-histidine [periplasm] + ATP [cytosol] + H2O [cytosol] -> ADP [cytosol] + L-alanyl-L-histidine [cytosol] + H+ [cytosol] + phosphate [cytosol]

20. L-alanyl-L-leucine diffusion extracellular to periplasm
   L-alanyl-L-leucine [extracellular space] <-> L-alanyl-L-leucine [periplasm]

21. L-alanyl-L-leucine transport via ABC system, periplasmatic
   L-alanyl-L-leucine [periplasm] + ATP [cytosol] + H2O [cytosol] -> ADP [cytosol] + L-alanyl-L-leucine [cytosol] + H+ [cytosol] + phosphate [cytosol]

22. L-alanyl-L-threonine diffusion extracellular to periplasm
   L-alanyl-L-threonine [extracellular space] <-> L-alanyl-L-threonine [periplasm]

23. L-alanyl-L-threonine transport via ABC system, periplasmatic
   L-alanyl-L-threonine [periplasm] + ATP [cytosol] + H2O [cytosol] -> ADP [cytosol] + L-alanyl-L-threonine [cytosol] + H+ [cytosol] + phosphate [cytosol]

24. 7-Amino Nitrozepam diffusion extracellular to periplasm
   7-Amino Nitrozepam [extracellular space] <-> 7-Amino Nitrozepam [periplasm]

25. 7-Amino Nitrozepam transport, reversible, hypothetical reaction, periplasmatic
   7-Amino Nitrozepam [periplasm] <-> 7-Amino Nitrozepam [cytosol]

26. L-asparagine diffusion extracellular to periplasm
   L-asparagine [extracellular space] <-> L-asparagine [periplasm]

27. L-asparagine reversible transport via proton symport, periplasmatic
   L-asparagine [periplasm] + H+ [periplasm] <-> L-asparagine [cytosol] + H+ [cytosol]

28. arsenite diffusion extracellular to periplasm
   arsenite [extracellular space] <-> arsenite [periplasm]

29. arsenite transport via diffusion, periplasmatic
   arsenite [periplasm] <-> arsenite [cytosol]

30. arsenate diffusion extracellular to periplasm
   arsenate [extracellular space] <-> arsenate [periplasm]

31. Arsenate transport via permease, periplasmatic
   arsenate [periplasm] <-> arsenate [cytosol]

32. L-aspartate diffusion extracellular to periplasm
   L-aspartate [extracellular space] <-> L-aspartate [periplasm]

33. L-asparate transport via proton symport (3 H), periplasmatic
   L-aspartate [periplasm] + 3 H+ [periplasm] -> L-aspartate [cytosol] + 3 H+ [cytosol]

34. L-aspartate transport in via proton symport, periplasmatic
   L-aspartate [periplasm] + H+ [periplasm] -> L-aspartate [cytosol] + H+ [cytosol]

35. Benzamide transport via proton symport, periplasm
   Benzamide [periplasm] + H+ [periplasm] <-> Benzamide [cytosol] + H+ [cytosol]

36. beta-glucuronidase reaction product export Benzoate, periplasmatic
   benzoate [cytosol] -> benzoate [periplasm]

37. benzoate diffusion extracellular to periplasm
   benzoate [extracellular space] <-> benzoate [periplasm]

38. chenodeoxycholate diffusion extracellular to periplasm
   chenodeoxycholate [extracellular space] <-> chenodeoxycholate [periplasm]

39. calcium(2+) diffusion extracellular to periplasm, EC 3.6.3.8
   calcium(2+) [extracellular space] <-> calcium(2+) [periplasm]

40. Calcium transport via proton antiport, irreversible, periplasmatic
   calcium(2+) [periplasm] + H+ [cytosol] -> calcium(2+) [cytosol] + H+ [periplasm]

41. cadmium transport out via ABC system, periplasmatic
   ATP [cytosol] + Cadmium [cytosol] + H2O [cytosol] -> ADP [cytosol] + Cadmium [periplasm] + H+ [cytosol] + phosphate [cytosol]

42. cadmium transport out via antiport, reversible, periplasmatic
   Cadmium [cytosol] + H+ [periplasm] + potassium [periplasm] <-> Cadmium [periplasm] + H+ [cytosol] + potassium [cytosol]

43. Cadmium diffusion extracellular to periplasm
   Cadmium [extracellular space] <-> Cadmium [periplasm]

44. potassium transport via uniport reversible (facilitated diffusion), periplasmatic
   potassium [periplasm] <-> potassium [cytosol]

45. potassium proton antiporter irreversible, periplasmatic
   H+ [periplasm] + potassium [cytosol] -> H+ [cytosol] + potassium [periplasm]

46. potassium diffusion extracellular to periplasm
   potassium [extracellular space] <-> potassium [periplasm]

47. ZN2t4, periplasmatic
   H+ [periplasm] + potassium [periplasm] + Zinc [cytosol] <-> H+ [cytosol] + potassium [cytosol] + Zinc [periplasm]

48. Zinc diffusion extracellular to periplasm
   Zinc [extracellular space] <-> Zinc [periplasm]

49. zinc transport via ABC system, periplasmatic, EC 3.6.3.5
   ATP [cytosol] + H2O [cytosol] + Zinc [periplasm] -> ADP [cytosol] + H+ [cytosol] + phosphate [cytosol] + Zinc [cytosol]

50. L-cysteinylglycine diffusion extracellular to periplasm
   L-cysteinylglycine [extracellular space] <-> L-cysteinylglycine [periplasm]

51. L-cysteinylglycine transport via ABC system, periplasmatic
   ATP [cytosol] + L-cysteinylglycine [periplasm] + H2O [cytosol] -> ADP [cytosol] + L-cysteinylglycine [cytosol] + H+ [cytosol] + phosphate [cytosol]

52. Chloramphenicol diffusion extracellular to periplasm
   Chloramphenicol [extracellular space] <-> Chloramphenicol [periplasm]

53. Chloramphenicol transport, reversible, hypothetical reaction, periplasmatic
   Chloramphenicol [periplasm] <-> Chloramphenicol [cytosol]

54. Cholate diffusion extracellular to periplasm
   Cholate [extracellular space] <-> Cholate [periplasm]

55. Citrate diffusion extracellular to periplasm
   Citrate [extracellular space] <-> Citrate [periplasm]

56. citrate transport in via proton symport, periplasmatic
   Citrate [periplasm] + H+ [periplasm] -> Citrate [cytosol] + H+ [cytosol]

57. Chloride diffusion extracellular to periplasm
   Chloride [extracellular space] <-> Chloride [periplasm]

58. Major Facilitator(MFS) TCDB:2.A.1.14.6, periplasmatic
   Chloride [periplasm] <-> Chloride [cytosol]

59. carbon dioxide diffusion extracellular to periplasm
   CO2 [extracellular space] <-> CO2 [periplasm]

60. CO2 Transporter via Diffusion, periplasmatic
   CO2 [periplasm] <-> CO2 [cytosol]

61. Co2+ diffusion extracellular to periplasm
   Co2+ [extracellular space] <-> Co2+ [periplasm]

62. cobalt transport in/out via permease (no H+), periplasmatic
   Co2+ [cytosol] <-> Co2+ [periplasm]

63. Cu2+ diffusion extracellular to periplasm
   Cu2+ [extracellular space] <-> Cu2+ [periplasm]

64. Copper transport via ABC system, periplasmatic
   ATP [cytosol] + Cu2+ [periplasm] + H2O [cytosol] -> ADP [cytosol] + Cu2+ [cytosol] + H+ [cytosol] + phosphate [cytosol]

65. Copper export via ATPase, periplasmatic
   ATP [cytosol] + Cu2+ [cytosol] + H2O [cytosol] -> ADP [cytosol] + Cu2+ [periplasm] + H+ [cytosol] + phosphate [cytosol]

66. L-cysteine diffusion extracellular to periplasm
   L-cysteine [extracellular space] <-> L-cysteine [periplasm]

67. L-cysteine reversible transport via proton symport, periplasmatic
   L-cysteine [periplasm] + H+ [periplasm] <-> L-cysteine [cytosol] + H+ [cytosol]

68. Clonazepam diffusion extracellular to periplasm
   Clonazepam [extracellular space] <-> Clonazepam [periplasm]

69. Clonazepam transport, reversible, hypothetical reaction, periplasmatic
   Clonazepam [periplasm] <-> Clonazepam [cytosol]

70. deoxycholic acid diffusion extracellular to periplasm
   deoxycholic acid [extracellular space] <-> deoxycholic acid [periplasm]

71. laurate diffusion extracellular to periplasm
   laurate [extracellular space] <-> laurate [periplasm]

72. Fatty acid (dodecanoate) transport via facilitated irreversible diffusion, periplasmatic
   laurate [periplasm] <-> laurate [cytosol]

73. glycochenodeoxycholate diffusion extracellular to periplasm
   glycochenodeoxycholate [extracellular space] <-> glycochenodeoxycholate [periplasm]

74. Dimethyl sulfoxide diffusion extracellular to periplasm
   Dimethyl sulfoxide [extracellular space] <-> Dimethyl sulfoxide [periplasm]

75. Dimethyl sulfide diffusion extracellular to periplasm
   Dimethyl sulfide [extracellular space] <-> Dimethyl sulfide [periplasm]

76. Fe2+ diffusion extracellular to periplasm
   Fe2+ [extracellular space] <-> Fe2+ [periplasm]

77. iron (II) transport via ABC system, periplasmatic
   ATP [cytosol] + Fe2+ [periplasm] + H2O [cytosol] -> ADP [cytosol] + Fe2+ [cytosol] + H+ [cytosol] + phosphate [cytosol]

78. Fe3+ diffusion extracellular to periplasm
   Fe3+ [extracellular space] <-> Fe3+ [periplasm]

79. iron (III) transport via ABC system, periplasmatic, EC 3.6.3.30
   ATP [cytosol] + Fe3+ [periplasm] + H2O [cytosol] -> ADP [cytosol] + Fe3+ [cytosol] + H+ [cytosol] + phosphate [cytosol]

80. Fumarate diffusion extracellular to periplasm
   Fumarate [extracellular space] <-> Fumarate [periplasm]

81. fumarate reversible transport via symport, periplasmatic
   Fumarate [periplasm] + H+ [periplasm] <-> Fumarate [cytosol] + H+ [cytosol]

82. D-Galactose diffusion extracellular to periplasm
   D-Galactose [extracellular space] <-> D-Galactose [periplasm]

83. D-Galactose Transport via Proton Symport, periplasmatic
   D-Galactose [periplasm] + 2 H+ [periplasm] <-> D-Galactose [cytosol] + 2 H+ [cytosol]

84. glycolaldehyde diffusion extracellular to periplasm
   glycolaldehyde [extracellular space] <-> glycolaldehyde [periplasm]

85. Glycoaldehydye reversible transport, periplasmatic
   glycolaldehyde [periplasm] <-> glycolaldehyde [cytosol]

86. Glycocholate diffusion extracellular to periplasm
   glycocholate [extracellular space] <-> glycocholate [periplasm]

87. D-glucose diffusion extracellular to periplasm
   D-glucose [extracellular space] <-> D-glucose [periplasm]

88. D-glucose transport in via proton symport, periplasmatic
   D-glucose [periplasm] + H+ [periplasm] -> D-glucose [cytosol] + H+ [cytosol]

89. L-glutamate diffusion extracellular to periplasm
   L-glutamate [extracellular space] <-> L-glutamate [periplasm]

90. Na+/glutamate symport (reversible), periplasmatic
   L-glutamate [periplasm] + Sodium [periplasm] <-> L-glutamate [cytosol] + Sodium [cytosol]

91. Glycyl-L-asparagine diffusion extracellular to periplasm
   Glycyl-L-asparagine [extracellular space] <-> Glycyl-L-asparagine [periplasm]

92. Glycyl-L-asparagine transport via ABC system, periplasmatic
   ATP [cytosol] + Glycyl-L-asparagine [periplasm] + H2O [cytosol] -> ADP [cytosol] + Glycyl-L-asparagine [cytosol] + H+ [cytosol] + phosphate [cytosol]

93. Glycyl-L-aspartate diffusion extracellular to periplasm
   Glycyl-L-aspartate [extracellular space] <-> Glycyl-L-aspartate [periplasm]

94. Glycyl-L-aspartate transport via ABC system, periplasmatic
   ATP [cytosol] + Glycyl-L-aspartate [periplasm] + H2O [cytosol] -> ADP [cytosol] + Glycyl-L-aspartate [cytosol] + H+ [cytosol] + phosphate [cytosol]

95. Gly-Cys diffusion extracellular to periplasm
   Gly-Cys [extracellular space] <-> Gly-Cys [periplasm]

96. Gly-Cys ABC transporter, periplasmatic
   ATP [cytosol] + Gly-Cys [periplasm] + H2O [cytosol] -> ADP [cytosol] + Gly-Cys [cytosol] + H+ [cytosol] + phosphate [cytosol]

97. Glycyl-L-glutamine diffusion extracellular to periplasm
   Glycyl-L-glutamine [extracellular space] <-> Glycyl-L-glutamine [periplasm]

98. Glycyl-L-glutamine transport via ABC system, periplasmatic
   ATP [cytosol] + Glycyl-L-glutamine [periplasm] + H2O [cytosol] -> ADP [cytosol] + Glycyl-L-glutamine [cytosol] + H+ [cytosol] + phosphate [cytosol]

99. Glycyl-L-glutamate diffusion extracellular to periplasm
   Glycyl-L-glutamate [extracellular space] <-> Glycyl-L-glutamate [periplasm]

100. Glycyl-L-glutamate transport via ABC system, periplasmatic
   ATP [cytosol] + Glycyl-L-glutamate [periplasm] + H2O [cytosol] -> ADP [cytosol] + Glycyl-L-glutamate [cytosol] + H+ [cytosol] + phosphate [cytosol]

101. Glycylleucine diffusion extracellular to periplasm
   Glycylleucine [extracellular space] <-> Glycylleucine [periplasm]

102. Transport of Glycylleucine by the Apical Pept1 Amino Acid Transporters, periplasmatic
   Glycylleucine [periplasm] + H+ [periplasm] -> Glycylleucine [cytosol] + H+ [cytosol]

103. Glycyl-L-methionine diffusion extracellular to periplasm
   Glycyl-L-methionine [extracellular space] <-> Glycyl-L-methionine [periplasm]

104. Glycyl-L-methionine transport via ABC system, periplasmatic
   ATP [cytosol] + Glycyl-L-methionine [periplasm] + H2O [cytosol] -> ADP [cytosol] + Glycyl-L-methionine [cytosol] + H+ [cytosol] + phosphate [cytosol]

105. Glycylphenylalanine diffusion extracellular to periplasm
   Glycylphenylalanine [extracellular space] <-> Glycylphenylalanine [periplasm]

106. Glycyl-L-phenylalanine transport via ABC system, periplasmatic
   ATP [cytosol] + Glycylphenylalanine [periplasm] + H2O [cytosol] -> ADP [cytosol] + Glycylphenylalanine [cytosol] + H+ [cytosol] + phosphate [cytosol]

107. Glycylproline diffusion extracellular to periplasm
   Glycylproline [extracellular space] <-> Glycylproline [periplasm]

108. Glycyl-L-proline transport via ABC system, periplasmatic
   ATP [cytosol] + Glycylproline [periplasm] + H2O [cytosol] -> ADP [cytosol] + Glycylproline [cytosol] + H+ [cytosol] + phosphate [cytosol]

109. Glycyl-L-tyrosine diffusion extracellular to periplasm
   Glycyl-L-tyrosine [extracellular space] <-> Glycyl-L-tyrosine [periplasm]

110. Glycyl-L-tyrosine transport via ABC system, periplasmatic
   ATP [cytosol] + Glycyl-L-tyrosine [periplasm] + H2O [cytosol] -> ADP [cytosol] + Glycyl-L-tyrosine [cytosol] + H+ [cytosol] + phosphate [cytosol]

111. Glycine diffusion extracellular to periplasm
   Glycine [extracellular space] <-> Glycine [periplasm]

112. Water diffusion extracellular to periplasm
   H2O [extracellular space] <-> H2O [periplasm]

113. H2O Transport via Diffusion, periplasmatic
   H2O [periplasm] <-> H2O [cytosol]

114. Mercury (Hg+2) ABC transporter, periplasmatic
   ATP [cytosol] + H2O [cytosol] + Hg2+ [cytosol] -> ADP [cytosol] + H+ [cytosol] + Hg2+ [periplasm] + phosphate [cytosol]

115. Hg2+ diffusion extracellular to periplasm
   Hg2+ [extracellular space] <-> Hg2+ [periplasm]

116. proton diffusion extracellular to periplasm
   H+ [extracellular space] <-> H+ [periplasm]

117. L-isoleucine diffusion extracellular to periplasm
   L-isoleucine [extracellular space] <-> L-isoleucine [periplasm]

118. L-isoleucine transport via ABC system, periplasmatic
   ATP [cytosol] + H2O [cytosol] + L-isoleucine [periplasm] -> ADP [cytosol] + H+ [cytosol] + L-isoleucine [cytosol] + phosphate [cytosol]

119. D-lactate diffusion extracellular to periplasm
   D-lactate [extracellular space] <-> D-lactate [periplasm]

120. D-Lactate Transport via Proton Symport, periplasmatic
   H+ [periplasm] + D-lactate [periplasm] <-> H+ [cytosol] + D-lactate [cytosol]

121. L-lactate diffusion extracellular to periplasm
   L-lactate [extracellular space] <-> L-lactate [periplasm]

122. L-Lactate Reversible Transport via Proton Symport, periplasmatic
   H+ [periplasm] + L-lactate [periplasm] <-> H+ [cytosol] + L-lactate [cytosol]

123. L-leucine diffusion extracellular to periplasm
   L-leucine [extracellular space] <-> L-leucine [periplasm]

124. L-leucine transport via ABC system, periplasmatic
   ATP [cytosol] + H2O [cytosol] + L-leucine [periplasm] -> ADP [cytosol] + H+ [cytosol] + L-leucine [cytosol] + phosphate [cytosol]

125. Glycodeoxycholic Acid diffusion extracellular to periplasm
   Glycodeoxycholic Acid [extracellular space] <-> Glycodeoxycholic Acid [periplasm]

126. (S)-malate(2-) diffusion extracellular to periplasm
   L-malate [extracellular space] <-> L-malate [periplasm]

127. na1[c]/malate symporter, periplasmatic
   L-malate [periplasm] + Sodium [periplasm] <-> L-malate [cytosol] + Sodium [cytosol]

128. L-malate reversible transport via proton symport, periplasmatic
   H+ [periplasm] + L-malate [periplasm] <-> H+ [cytosol] + L-malate [cytosol]

129. methanol diffusion extracellular to periplasm
   methanol [extracellular space] <-> methanol [periplasm]

130. Methanol Diffusion, periplasmatic
   methanol [periplasm] <-> methanol [cytosol]

131. L-methionyl-L-alanine diffusion extracellular to periplasm
   L-methionyl-L-alanine [extracellular space] <-> L-methionyl-L-alanine [periplasm]

132. L-methionyl-L-alanine transport via ABC system, periplasmatic
   ATP [cytosol] + H2O [cytosol] + L-methionyl-L-alanine [periplasm] -> ADP [cytosol] + H+ [cytosol] + L-methionyl-L-alanine [cytosol] + phosphate [cytosol]

133. L-methionine-R-sulfoxide diffusion extracellular to periplasm
   L-methionine-R-sulfoxide [extracellular space] <-> L-methionine-R-sulfoxide [periplasm]

134. L-methionine R-oxide transport via ABC system, periplasmatic
   ATP [cytosol] + H2O [cytosol] + L-methionine-R-sulfoxide [periplasm] -> ADP [cytosol] + H+ [cytosol] + L-methionine-R-sulfoxide [cytosol] + phosphate [cytosol]

135. L-Methionine Sulfoxide diffusion extracellular to periplasm
   L-Methionine Sulfoxide [extracellular space] <-> L-Methionine Sulfoxide [periplasm]

136. L-methionine S-oxide transport via ABC system, periplasmatic
   ATP [cytosol] + H2O [cytosol] + L-Methionine Sulfoxide [periplasm] -> ADP [cytosol] + H+ [cytosol] + L-Methionine Sulfoxide [cytosol] + phosphate [cytosol]

137. D-Methionine diffusion extracellular to periplasm
   D-Methionine [extracellular space] <-> D-Methionine [periplasm]

138. D-methionine transport via ABC system, periplasmatic
   ATP [cytosol] + H2O [cytosol] + D-Methionine [periplasm] -> ADP [cytosol] + H+ [cytosol] + D-Methionine [cytosol] + phosphate [cytosol]

139. L-methionine diffusion extracellular to periplasm
   L-methionine [extracellular space] <-> L-methionine [periplasm]

140. L-methionine transport via ABC system, periplasmatic
   ATP [cytosol] + H2O [cytosol] + L-methionine [periplasm] -> ADP [cytosol] + H+ [cytosol] + L-methionine [cytosol] + phosphate [cytosol]

141. magnesium diffusion extracellular to periplasm
   magnesium [extracellular space] <-> magnesium [periplasm]

142. magnesium transport via ABC system, periplasmatic
   ATP [cytosol] + H2O [cytosol] + magnesium [periplasm] -> ADP [cytosol] + H+ [cytosol] + magnesium [cytosol] + phosphate [cytosol]

143. magnesium transport in/out via permease (no H+), periplasmatic
   magnesium [cytosol] <-> magnesium [periplasm]

144. Menaquinone Secretion/ Uptake (Menaquinone 8), periplasmatic
   Menaquinone 8 [cytosol] <-> Menaquinone 8 [periplasm]

145. Menaquinone 8 diffusion extracellular to periplasm
   Menaquinone 8 [extracellular space] <-> Menaquinone 8 [periplasm]

146. Mn2+ diffusion extracellular to periplasm
   Mn2+ [extracellular space] <-> Mn2+ [periplasm]

147. manganese transport in via proton symport, periplasmatic
   H+ [periplasm] + Mn2+ [periplasm] -> H+ [cytosol] + Mn2+ [cytosol]

148. Sodium diffusion extracellular to periplasm
   Sodium [extracellular space] <-> Sodium [periplasm]

149. Nicotinate diffusion extracellular to periplasm
   Nicotinate [extracellular space] <-> Nicotinate [periplasm]

150. sodium transport out via proton antiport, periplasmatic
   H+ [periplasm] + Sodium [cytosol] -> H+ [cytosol] + Sodium [periplasm]

151. Nicotinamide transport by proton symport reversible, periplasmatic
   H+ [cytosol] + Nicotinamide [cytosol] <-> H+ [periplasm] + Nicotinamide [periplasm]

152. Nicotinamide diffusion extracellular to periplasm
   Nicotinamide [extracellular space] <-> Nicotinamide [periplasm]

153. Nitrosochloramphenicol diffusion extracellular to periplasm
   Nitrosochloramphenicol [extracellular space] <-> Nitrosochloramphenicol [periplasm]

154. Nitrosochloramphenicol transport, reversible, hypothetical reaction, periplasmatic
   Nitrosochloramphenicol [periplasm] <-> Nitrosochloramphenicol [cytosol]

155. Transport of Ammonium ion, periplasmatic
   Ammonium [periplasm] <-> Ammonium [cytosol]

156. Ammonium diffusion extracellular to periplasm
   Ammonium [extracellular space] <-> Ammonium [periplasm]

157. NMN diffusion extracellular to periplasm
   NMN [extracellular space] <-> NMN [periplasm]

158. Nitrite diffusion extracellular to periplasm
   Nitrite [extracellular space] <-> Nitrite [periplasm]

159. Nitrate diffusion extracellular to periplasm
   Nitrate [extracellular space] <-> Nitrate [periplasm]

160. Nitrazepam, Benzalin, Neozepam diffusion extracellular to periplasm
   Nitrazepam, Benzalin, Neozepam [extracellular space] <-> Nitrazepam, Benzalin, Neozepam [periplasm]

161. Nitrazepam transport, reversible, hypothetical reaction, periplasmatic
   Nitrazepam, Benzalin, Neozepam [periplasm] <-> Nitrazepam, Benzalin, Neozepam [cytosol]

162. O2 transport in via diffusion, periplasmatic
   O2 [periplasm] -> O2 [cytosol]

163. O2 diffusion extracellular to periplasm
   O2 [extracellular space] <-> O2 [periplasm]

164. Oxalate secretion by diffusion, periplasmatic
   oxalate(2-) [cytosol] -> oxalate(2-) [periplasm]

165. oxalate(2-) diffusion extracellular to periplasm
   oxalate(2-) [extracellular space] <-> oxalate(2-) [periplasm]

166. Lead diffusion extracellular to periplasm
   Lead [extracellular space] <-> Lead [periplasm]

167. Lead (Pb+2) ABC transporter, periplasmatic
   ATP [cytosol] + H2O [cytosol] + Lead [cytosol] -> ADP [cytosol] + H+ [cytosol] + Lead [periplasm] + phosphate [cytosol]

168. p-Cresol diffusion extracellular to periplasm
   p-Cresol [extracellular space] <-> p-Cresol [periplasm]

169. p-cresol transport via proton symport, periplasmatic
   H+ [periplasm] + p-Cresol [periplasm] <-> H+ [cytosol] + p-Cresol [cytosol]

170. Protoheme diffusion extracellular to periplasm
   Protoheme [extracellular space] <-> Protoheme [periplasm]

171. Heme transport via ABC system, periplasmatic
   ATP [cytosol] + H2O [cytosol] + Protoheme [periplasm] -> ADP [cytosol] + H+ [cytosol] + Protoheme [cytosol] + phosphate [cytosol]

172. Pimelate diffusion extracellular to periplasm
   Pimelate [extracellular space] <-> Pimelate [periplasm]

173. pimelate transport via diffusion, reversible, periplasmatic
   Pimelate [periplasm] <-> Pimelate [cytosol]

174. phosphate transport via ABC system, periplasmatic
   ATP [cytosol] + H2O [cytosol] + phosphate [periplasm] -> ADP [cytosol] + H+ [cytosol] + 2 phosphate [cytosol]

175. PIt6b irreversible, periplasmatic
   H+ [periplasm] + phosphate [periplasm] -> H+ [cytosol] + phosphate [cytosol]

176. PIt7ir, periplasmatic
   3 Sodium [periplasm] + phosphate [periplasm] -> 3 Sodium [cytosol] + phosphate [cytosol]

177. hydrogenphosphate diffusion extracellular to periplasm
   phosphate [extracellular space] <-> phosphate [periplasm]

178. (R)-Pantothenate diffusion extracellular to periplasm
   (R)-Pantothenate [extracellular space] <-> (R)-Pantothenate [periplasm]

179. Pantothenate sodium symporter, periplasmatic
   Sodium [periplasm] + (R)-Pantothenate [periplasm] -> Sodium [cytosol] + (R)-Pantothenate [cytosol]

180. Diphosphate export via proton symport, periplasmatic
   H+ [cytosol] + Diphosphate [cytosol] -> H+ [periplasm] + Diphosphate [periplasm]

181. Diphosphate diffusion extracellular to periplasm
   Diphosphate [extracellular space] <-> Diphosphate [periplasm]

182. L-proline diffusion extracellular to periplasm
   L-proline [extracellular space] <-> L-proline [periplasm]

183. Transport of Proline via Pat4, periplasmatic
   L-proline [periplasm] <-> L-proline [cytosol]

184. L proline transport in via proton symport, periplasmatic
   H+ [periplasm] + L-proline [periplasm] -> H+ [cytosol] + L-proline [cytosol]

185. Na+/Proline-L Symporter, periplasmatic
   Sodium [periplasm] + L-proline [periplasm] -> Sodium [cytosol] + L-proline [cytosol]

186. pyruvate diffusion extracellular to periplasm
   Pyruvate [extracellular space] <-> Pyruvate [periplasm]

187. Transport of Pyruvate Reversible via Proton Symport, periplasmatic
   H+ [periplasm] + Pyruvate [periplasm] <-> H+ [cytosol] + Pyruvate [cytosol]

188. Riboflavin diffusion extracellular to periplasm
   Riboflavin [extracellular space] <-> Riboflavin [periplasm]

189. riboflavin transport in via proton symport reversible, periplasmatic
   H+ [periplasm] + Riboflavin [periplasm] <-> H+ [cytosol] + Riboflavin [cytosol]

190. L-serine diffusion extracellular to periplasm
   L-serine [extracellular space] <-> L-serine [periplasm]

191. Major Facilitator (Mfs) Tcdb:2.A.18.8.1, periplasmatic
   H+ [periplasm] + L-serine [periplasm] -> H+ [cytosol] + L-serine [cytosol]

192. Major Facilitator (Mfs) Tcdb:2.A.1.44.1, periplasmatic
   L-serine [periplasm] <-> L-serine [cytosol]

193. sulfate diffusion extracellular to periplasm
   sulfate [extracellular space] <-> sulfate [periplasm]

194. sulfate transport in via proton symport, periplasmatic
   H+ [periplasm] + sulfate [periplasm] <-> H+ [cytosol] + sulfate [cytosol]

195. Spermidine diffusion extracellular to periplasm
   Spermidine [extracellular space] <-> Spermidine [periplasm]

196. spermidine transport via ABC system, periplasmatic, EC 3.6.3.31
   ATP [cytosol] + H2O [cytosol] + Spermidine [periplasm] -> ADP [cytosol] + H+ [cytosol] + phosphate [cytosol] + Spermidine [cytosol]

197. Succinate diffusion extracellular to periplasm
   Succinate [extracellular space] <-> Succinate [periplasm]

198. Succintate transport via proton symport (3 H), periplasmatic
   3 H+ [periplasm] + Succinate [periplasm] -> 3 H+ [cytosol] + Succinate [cytosol]

199. succinate transport via proton symport, periplasmatic
   H+ [periplasm] + Succinate [periplasm] <-> H+ [cytosol] + Succinate [cytosol]

200. Taurine diffusion extracellular to periplasm
   Taurine [extracellular space] <-> Taurine [periplasm]

201. Taurocholate diffusion extracellular to periplasm
   taurocholate [extracellular space] <-> taurocholate [periplasm]

202. taurochenodeoxycholate diffusion extracellular to periplasm
   taurochenodeoxycholate [extracellular space] <-> taurochenodeoxycholate [periplasm]

203. Taurodeoxycholic acid diffusion extracellular to periplasm
   Taurodeoxycholic acid [extracellular space] <-> Taurodeoxycholic acid [periplasm]

204. Thiamin diffusion extracellular to periplasm
   Thiamin [extracellular space] <-> Thiamin [periplasm]

205. thiamine transport via ABC system, periplasmatic
   ATP [cytosol] + H2O [cytosol] + Thiamin [periplasm] -> ADP [cytosol] + H+ [cytosol] + phosphate [cytosol] + Thiamin [cytosol]

206. Trimethylamine N-oxide diffusion extracellular to periplasm
   Trimethylamine N-oxide [extracellular space] <-> Trimethylamine N-oxide [periplasm]

207. trimethylamine diffusion extracellular to periplasm
   trimethylamine [extracellular space] <-> trimethylamine [periplasm]

208. tetradecanoate (n-C14:0) diffusion extracellular to periplasm
   tetradecanoate (n-C14:0) [extracellular space] <-> tetradecanoate (n-C14:0) [periplasm]

209. Tetradecanoate transport via proton symport, periplasmatic
   H+ [periplasm] + tetradecanoate (n-C14:0) [periplasm] -> H+ [cytosol] + tetradecanoate (n-C14:0) [cytosol]

210. L-valine diffusion extracellular to periplasm
   L-valine [extracellular space] <-> L-valine [periplasm]

211. L-valine transport via ABC system, periplasmatic
   ATP [cytosol] + H2O [cytosol] + L-valine [periplasm] -> ADP [cytosol] + H+ [cytosol] + phosphate [cytosol] + L-valine [cytosol]

Subsystem: Transport, periplasmatic